Organism: Mus musculus
Category: Metabolic

## Description
A triglyceride (TG, triacylglycerol, TAG, or triacylglyceride) is an ester derived from glycerol and three fatty acids. Triglycerides are the main constituents of body fat in humans and other animals, as well as vegetable fat. They are also present in the blood to enable the bidirectional transference of adipose fat and blood glucose from the liver, and are a major component of human skin oils (Wikipedia). De novo biosynthesis of triglycerides is also known as the phosphatidic acid pathway, and it is mainly associated with the liver and adipose tissue. All membrane-localized enzymes are coloured dark green in the image. First, dihydroxyacetone phosphate (or glycerone phosphate) from glycolysis is used by the cytosolic enzyme glycerol-3-phosphate dehydrogenase [NAD(+)] to synthesize sn-glycerol 3-phosphate. Second, the mitochondrial outer membrane enzyme glycerol-3-phosphate acyltransferase esterifies an acyl-group to the sn-1 position of sn-glycerol 3-phosphate to form 1-acyl-sn-glycerol 3-phosphate (lysophosphatidic acid or LPA). The next three steps are localized to the endoplasmic reticulum membrane. The enzyme 1-acyl-sn-glycerol-3-phosphate acyltransferase converts LPA into phosphatidic acid (1,2-diacyl-sn-glycerol 3-phosphate) by esterifying an acyl-group to the sn-2 position of the glycerol backbone. Next, magnesium-dependent phosphatidate phosphatase catalyzes the conversion of phosphatidic acid into diacylglycerol. Last, the enzyme diacylglycerol O-acyltransferase synthesizes triacylglycerol from diacylglycerol and a fatty acyl-CoA.

## Proteins
Diacylglycerol O-acyltransferase 1 (Dgat1, Q9Z2A7); Glycerol-3-phosphate acyltransferase 1, mitochondrial (Gpam, Q61586); Phosphatidate phosphatase LPIN1 (Lpin1, Q91ZP3); 1-acyl-sn-glycerol-3-phosphate acyltransferase beta (Agpat2, Q8K3K7); Glycerol-3-phosphate dehydrogenase [NAD(+)], cytoplasmic (Gpd1, P13707)

## Metabolites
Clupanodonoyl-CoA; Coenzyme A; DG(18:3(6Z,9Z,12Z)/20:3(8Z,11Z,14Z)/0:0); Dihomo-gamma-Linolenoyl-CoA; Dihydroxyacetone phosphate; Glycerol 3-phosphate; Hydrogen Ion; LPA(18:3(6Z,9Z,12Z)/0:0); NAD; NADH; PA(18:3(6Z,9Z,12Z)/20:3(8Z,11Z,14Z)); Phosphate; TG(18:3(6Z,9Z,12Z)/20:3(8Z,11Z,14Z)/22:5(7Z,10Z,13Z,16Z,19Z)); Water; gamma-Linolenoyl-CoA

## Steps
1. NADH + Dihydroxyacetone phosphate + Hydrogen Ion => NAD + Glycerol 3-phosphate; enzyme: Glycerol-3-phosphate dehydrogenase [NAD(+)], cytoplasmic (Gpd1)
2. gamma-Linolenoyl-CoA + Glycerol 3-phosphate => Coenzyme A + LPA(18:3(6Z,9Z,12Z)/0:0); enzyme: Glycerol-3-phosphate acyltransferase 1, mitochondrial (Gpam)
3. Transport: LPA(18:3(6Z,9Z,12Z)/0:0) [Mitochondrial Outer Membrane] => LPA(18:3(6Z,9Z,12Z)/0:0) [Endoplasmic Reticulum Membrane]
4. Dihomo-gamma-Linolenoyl-CoA + LPA(18:3(6Z,9Z,12Z)/0:0) => Coenzyme A + PA(18:3(6Z,9Z,12Z)/20:3(8Z,11Z,14Z)); enzyme: 1-acyl-sn-glycerol-3-phosphate acyltransferase beta (Agpat2)
5. PA(18:3(6Z,9Z,12Z)/20:3(8Z,11Z,14Z)) + Water => DG(18:3(6Z,9Z,12Z)/20:3(8Z,11Z,14Z)/0:0) + Phosphate; enzyme: Phosphatidate phosphatase LPIN1 (Lpin1)
6. Clupanodonoyl-CoA + DG(18:3(6Z,9Z,12Z)/20:3(8Z,11Z,14Z)/0:0) => TG(18:3(6Z,9Z,12Z)/20:3(8Z,11Z,14Z)/22:5(7Z,10Z,13Z,16Z,19Z)) + Coenzyme A; enzyme: Diacylglycerol O-acyltransferase 1 (Dgat1)

## Linked pathways
Glycolysis via Dihydroxyacetone phosphate

Pathway: De Novo Triacylglycerol Biosynthesis TG(18:3(6Z,9Z,12Z)/20:3(8Z,11Z,14Z)/22:5(7Z,10Z,13Z,16Z,19Z)) (SMP0066989, PW067999)